One subsystem of Abiotrophia defectiva ATCC 49176 (MrKort/sbml-glpk_converter), a genome-scale metabolic model of Abiotrophia defectiva ATCC 49176: 13 reactions.

- chorismate → pyruvate + 4-hydroxybenzoate in the cytosol. Chorismate pyruvate lyase (EC 4.1.3.40), no gene assigned.
- 4-hydroxybenzoate + all-trans-Octaprenyl diphosphate → Diphosphate + 3-Octaprenyl-4-hydroxybenzoate in the cytosol. Hydroxybenzoate octaprenyltransferase (EC 2.5.1.39), no gene assigned.
- proton + 3-Octaprenyl-4-hydroxybenzoate → carbon dioxide + 2-Octaprenylphenol in the cytosol. Octaprenyl-hydroxybenzoate decarboxylase (EC 4.1.1.-), no gene assigned.
- 3 Water + Nicotinamide adenine dinucleotide + 2 ATP + 2-Octaprenylphenol → 3 proton + 2 hydrogenphosphate + Nicotinamide adenine dinucleotide - reduced + 2 ADP + 2-Octaprenyl-6-hydroxyphenol in the cytosol. 2-Octaprenylphenol hydroxylase (anaerobic), no gene assigned.
- S-Adenosyl-L-methionine + 2-Octaprenyl-6-hydroxyphenol → proton + S-Adenosyl-L-homocysteine + 2-Octaprenyl-6-methoxyphenol in the cytosol. 2-octaprenyl-6-hydroxyphenol methylase (EC 2.1.1.222, 2.1.1.64), no gene assigned.
- 3 Water + Nicotinamide adenine dinucleotide + 2 ATP + 2-Octaprenyl-6-methoxyphenol → 3 proton + 2 hydrogenphosphate + Nicotinamide adenine dinucleotide - reduced + 2 ADP + 2-Octaprenyl-6-methoxy-1,4-benzoquinol in the cytosol. 2-octaprenyl-6-methoxyphenol hydroxylase (anaerobic) (EC 1.14.13.-), no gene assigned.
- S-Adenosyl-L-methionine + 2-Octaprenyl-6-methoxy-1,4-benzoquinol → proton + S-Adenosyl-L-homocysteine + 2-Octaprenyl-3-methyl-6-methoxy- 1,4-benzoquinol in the cytosol. 2-Octaprenyl-6-methoxy-benzoquinol methylase (EC 2.1.1.201), no gene assigned.
- 3 Water + Nicotinamide adenine dinucleotide + 2 ATP + 2-Octaprenyl-3-methyl-6-methoxy- 1,4-benzoquinol → 3 proton + 2 hydrogenphosphate + Nicotinamide adenine dinucleotide - reduced + 2 ADP + 2-Octaprenyl-3-methyl-5-hydroxy-6-methoxy-1,4-benzoquinol in the cytosol. 2-Octaprenyl-3-methyl-6-methoxy-1,4-benzoquinol hydroxylase (anaerobic) (EC 1.14.13.-), no gene assigned.
- S-Adenosyl-L-methionine + 2-Octaprenyl-3-methyl-5-hydroxy-6-methoxy-1,4-benzoquinol → proton + S-Adenosyl-L-homocysteine + Ubiquinol-8 in the cytosol. 3-Dimethylubiquinonol 3-methyltransferase (EC 2.1.1.64), no gene assigned.
- proton + S-Adenosyl-L-homocysteine + Menaquinone 7 → S-Adenosyl-L-methionine + 2-Demethylmenaquinone 7 in the cytosol. S-adenosylmethione:2-demthylmenaquinone methyltransferase (menaquinone 7), reversed (EC 2.1.1.163), no gene assigned.
- carbon dioxide + Nicotinamide adenine dinucleotide - reduced + Diphosphate + 2-Demethylmenaquinone 7 → Nicotinamide adenine dinucleotide + 1,4-Dihydroxy-2-naphthoate + all-trans-Heptaprenyl diphosphate in the cytosol. 1,4-dihydroxy-2-naphthoate polyprenyltransferase (EC 2.5.1.74), no gene assigned.
- proton + 1,4-Dihydroxy-2-naphthoate + all-trans-Octaprenyl diphosphate → carbon dioxide + Diphosphate + 2-Demethylmenaquinol 8 in the cytosol. 1,4-dihydroxy-2-naphthoate octaprenyltransferase (EC 2.5.1.74), no gene assigned.
- S-Adenosyl-L-methionine + 2-Demethylmenaquinone 8 ⇌ proton + S-Adenosyl-L-homocysteine + Menaquinone 8 in the cytosol. S-adenosylmethione:2-demthylmenaquinone methyltransferase (menaquinone 8), no gene assigned.

Subsystem: Ubiquinone and other terpenoid-quinone biosynthesis